Galactose metabolism in an organism or community that the file does not name
Subsystem of iWV1213 (ModelSEED/ModelSEEDDatabase), a genome-scale metabolic model of an organism or community that the file does not name. It holds 9 reactions and 11 genes.

1. r114, EC 2.7.1.6
   ATP + D-galactose -> ADP + alpha-D-galactose 1-phosphate  (cytoplasm)
   Genes: MC104089

2. r121, EC 2.7.7.12
   UDP-glucose + alpha-D-galactose 1-phosphate <-> UDP-D-galactose + alpha-D-glucose 1-phosphate  (cytoplasm)
   Genes: MC139204

3. r117, EC 2.7.7.9
   alpha-D-glucose 1-phosphate + UTP <-> diphosphate + UDP-glucose  (cytoplasm)
   Genes: MC186373 or MC181535

4. r115, EC 5.1.3.2
   UDP-D-galactose <-> UDP-glucose  (cytoplasm)
   Genes: MC154372 or MC157403

5. r120, EC 5.4.2.2
   alpha-D-glucose 6-phosphate <-> alpha-D-glucose 1-phosphate  (cytoplasm)
   Genes: MC176147 or MC176399

6. r116, EC 5.1.3.2
   UDP-D-galactose <-> UDP-glucose  (mitochondrion)
   Genes: MC154372

7. r118, EC 4.1.1.35
   UDP-D-glucuronate -> CO2 + UDP-D-xylose  (mitochondrion)
   Genes: MC113132

8. r119, EC 4.1.1.35
   UDP-D-glucuronate -> CO2 + UDP-D-xylose  (cytoplasm)
   Genes: MC113132

9. r122, EC 1.1.3.9
   D-galactose + oxygen -> D-galactonate + hydrogen peroxide  (cytoplasm)
   Genes: MC163810 or MC157301

Genes: MC104089, MC154372, MC157403, MC186373, MC181535, MC113132, MC176147, MC176399, MC139204, MC163810, MC157301